A KEGG organism pathway
Organism: Pandoraea oxalativorans (Prokaryotes > Bacteria > Betaproteobacteria > Pandoraea) (part 2 of 3)
Genes are placed on KEGG's reference pathway by orthology. The organism may not use every step.

## Reaction sequence 15 (genes listed for only part of it)
3) 2-C-Methyl-D-erythritol 4-phosphate <=> 4-(Cytidine 5'-diphospho)-2-C-methyl-D-erythritol. 2-C-Methyl-D-erythritol 4-phosphate + CTP <=> 4-(Cytidine 5'-diphospho)-2-C-methyl-D-erythritol + Diphosphate (R05633, EC 2.7.7.60). Catalysed by 2-C-methyl-D-erythritol 4-phosphate cytidylyltransferase: MB84_18705.
4) 4-(Cytidine 5'-diphospho)-2-C-methyl-D-erythritol <=> 2-Phospho-4-(cytidine 5'-diphospho)-2-C-methyl-D-erythritol. 4-(Cytidine 5'-diphospho)-2-C-methyl-D-erythritol + ATP <=> 2-Phospho-4-(cytidine 5'-diphospho)-2-C-methyl-D-erythritol + ADP (R05634, EC 2.7.1.148). Catalysed by 4-diphosphocytidyl-2-C-methyl-D-erythritol kinase: MB84_07370.
5) 2-Phospho-4-(cytidine 5'-diphospho)-2-C-methyl-D-erythritol <=> 2-C-Methyl-D-erythritol 2,4-cyclodiphosphate. 2-Phospho-4-(cytidine 5'-diphospho)-2-C-methyl-D-erythritol <=> 2-C-Methyl-D-erythritol 2,4-cyclodiphosphate + CMP (R05637, EC 4.6.1.12). Catalysed by 2-C-methyl-D-erythritol 2,4-cyclodiphosphate synthase: MB84_18700.
6) 2-C-Methyl-D-erythritol 2,4-cyclodiphosphate <=> 1-Hydroxy-2-methyl-2-butenyl 4-diphosphate. 2-C-Methyl-D-erythritol 2,4-cyclodiphosphate + 2 Reduced ferredoxin <=> 1-Hydroxy-2-methyl-2-butenyl 4-diphosphate + H2O + 2 Oxidized ferredoxin (R08689, EC 1.17.7.1). Catalysed by (E)-4-hydroxy-3-methylbut-2-enyl-diphosphate synthase: MB84_14160. Alternatively: 1-Hydroxy-2-methyl-2-butenyl 4-diphosphate + H2O + Oxidized flavodoxin <=> 2-C-Methyl-D-erythritol 2,4-cyclodiphosphate + Reduced flavodoxin (R10859, EC 1.17.7.3). Catalysed by (E)-4-hydroxy-3-methylbut-2-enyl-diphosphate synthase: MB84_14160.
7) 1-Hydroxy-2-methyl-2-butenyl 4-diphosphate <=> Isopentenyl diphosphate. 1-Hydroxy-2-methyl-2-butenyl 4-diphosphate + 2 Reduced ferredoxin + 2 H+ <=> Isopentenyl diphosphate + 2 Oxidized ferredoxin + H2O (R05884, EC 1.17.7.4). Catalysed by 4-hydroxy-3-methylbut-2-en-1-yl diphosphate reductase: MB84_11725, MB84_23970.
8) Isopentenyl diphosphate <=> Dimethylallyl diphosphate. Reaction R01123. No gene is listed for this step.

## Reaction sequence 16 (genes listed for only part of it)
1) L-Aspartate <=> 4-Phospho-L-aspartate. Reaction R00480 (MB84_13950), as in step 1 of reaction sequence 7.
2) 4-Phospho-L-aspartate <=> L-Aspartate 4-semialdehyde. Reaction R02291 (MB84_13770), as in step 2 of reaction sequence 7.
3) L-Aspartate 4-semialdehyde <=> (2S,4S)-4-Hydroxy-2,3,4,5-tetrahydrodipicolinate. L-Aspartate 4-semialdehyde + Pyruvate <=> (2S,4S)-4-Hydroxy-2,3,4,5-tetrahydrodipicolinate + H2O (R10147, EC 4.3.3.7). Catalysed by 4-hydroxy-tetrahydrodipicolinate synthase: MB84_10280, MB84_11125, MB84_13450, MB84_17465, MB84_17720.
4) (2S,4S)-4-Hydroxy-2,3,4,5-tetrahydrodipicolinate <=> 2,3,4,5-Tetrahydrodipicolinate. 2,3,4,5-Tetrahydrodipicolinate + NAD+ + H2O <=> (2S,4S)-4-Hydroxy-2,3,4,5-tetrahydrodipicolinate + NADH + H+ (R04198, EC 1.17.1.8). Catalysed by 4-hydroxy-tetrahydrodipicolinate reductase: MB84_01225. Alternatively: 2,3,4,5-Tetrahydrodipicolinate + NADP+ + H2O <=> (2S,4S)-4-Hydroxy-2,3,4,5-tetrahydrodipicolinate + NADPH + H+ (R04199, EC 1.17.1.8). Catalysed by 4-hydroxy-tetrahydrodipicolinate reductase: MB84_01225.
5) 2,3,4,5-Tetrahydrodipicolinate <=> LL-2,6-Diaminoheptanedioate. Reaction R07613. No gene is listed for this step.
6) LL-2,6-Diaminoheptanedioate <=> meso-2,6-Diaminoheptanedioate (R02735, EC 5.1.1.7). Catalysed by diaminopimelate epimerase: MB84_05580.
7) meso-2,6-Diaminoheptanedioate <=> L-Lysine. meso-2,6-Diaminoheptanedioate <=> L-Lysine + CO2 (R00451, EC 4.1.1.20). Catalysed by diaminopimelate decarboxylase: MB84_02725.

## Reaction sequence 17 (genes listed for only part of it)
1) Ammonia <=> L-Glutamine. ATP + L-Glutamate + Ammonia <=> ADP + Orthophosphate + L-Glutamine (R00253, EC 6.3.1.2). Catalysed by glutamine synthetase: MB84_14655.
2) L-Glutamine <=> Carbamoyl phosphate. 2 ATP + L-Glutamine + HCO3- + H2O <=> 2 ADP + Orthophosphate + L-Glutamate + Carbamoyl phosphate (R00575, EC 6.3.5.5). Catalysed by carbamoyl-phosphate synthase large subunit: MB84_21290; carbamoyl-phosphate synthase small subunit: MB84_21300.
3) Carbamoyl phosphate <=> L-Citrulline. Carbamoyl phosphate + L-Ornithine <=> Orthophosphate + L-Citrulline (R01398, EC 2.1.3.3). Catalysed by ornithine carbamoyltransferase: MB84_24230.
4) L-Citrulline <=> N-(L-Arginino)succinate. ATP + L-Citrulline + L-Aspartate <=> AMP + Diphosphate + N-(L-Arginino)succinate (R01954, EC 6.3.4.5). Catalysed by argininosuccinate synthase: MB84_06290.
5) N-(L-Arginino)succinate <=> L-Arginine. N-(L-Arginino)succinate <=> Fumarate + L-Arginine (R01086, EC 4.3.2.1). Catalysed by argininosuccinate lyase: MB84_11040.
6) L-Arginine <=> CO2 + Ammonia. Reaction R13308. No gene is listed for this step.

## Reaction sequence 18 (genes listed for only part of it)
1) D-Glucose 1-phosphate <=> ADP-glucose. Reaction R00948. No gene is listed for this step.
2) ADP-glucose <=> Amylose. Reaction R02421. No gene is listed for this step.
3) Amylose <=> Starch (R02110, EC 2.4.1.18). Catalysed by 1,4-alpha-glucan branching enzyme: MB84_16790.
4) Starch <=> Maltodextrin. Reaction R11261. No gene is listed for this step.
5) Maltodextrin <=> 1-alpha-D-[(1->4)-alpha-D-Glucosyl](n-1)-alpha-D-glucopyranoside (R01824, EC 5.4.99.15). Catalysed by (1->4)-alpha-D-glucan 1-alpha-D-glucosylmutase: MB84_16810.
6) 1-alpha-D-[(1->4)-alpha-D-Glucosyl](n-1)-alpha-D-glucopyranoside <=> alpha,alpha-Trehalose. 1-alpha-D-[(1->4)-alpha-D-Glucosyl](n-1)-alpha-D-glucopyranoside + H2O <=> alpha,alpha-Trehalose + Maltodextrin (R11256, EC 3.2.1.141). Catalysed by maltooligosyltrehalose trehalohydrolase: MB84_16800.

## Reaction sequence 19 (genes listed for only part of it)
1) Dimethylallyl diphosphate + Isopentenyl diphosphate <=> Geranyl diphosphate. Dimethylallyl diphosphate + Isopentenyl diphosphate <=> Diphosphate + Geranyl diphosphate (R01658, EC 2.5.1.1). Catalysed by farnesyl diphosphate synthase: MB84_20850.
2) Geranyl diphosphate + Isopentenyl diphosphate <=> trans,trans-Farnesyl diphosphate. Geranyl diphosphate + Isopentenyl diphosphate <=> Diphosphate + trans,trans-Farnesyl diphosphate (R02003, EC 2.5.1.10). Catalysed by farnesyl diphosphate synthase: MB84_20850.
3) trans,trans-Farnesyl diphosphate + Isopentenyl diphosphate <=> Geranylgeranyl diphosphate. Reaction R02061. No gene is listed for this step.

## Further reactions
- 3-Oxo-OPC8-CoA <=> OPC6-CoA. OPC6-CoA + Acetyl-CoA <=> CoA + 3-Oxo-OPC8-CoA (R07891, EC 2.3.1.16). Catalysed by acetyl-CoA acyltransferase: MB84_08850, MB84_16670.
- 3-Oxo-OPC6-CoA <=> OPC4-CoA. OPC4-CoA + Acetyl-CoA <=> CoA + 3-Oxo-OPC6-CoA (R07895, EC 2.3.1.16). Catalysed by acetyl-CoA acyltransferase: MB84_08850, MB84_16670.
- 3-Oxo-OPC4-CoA <=> (+)-7-Isojasmonic acid CoA. (+)-7-Isojasmonic acid CoA + Acetyl-CoA <=> CoA + 3-Oxo-OPC4-CoA (R07899, EC 2.3.1.16). Catalysed by acetyl-CoA acyltransferase: MB84_08850, MB84_16670.
- Geranylgeranyl diphosphate <=> Prephytoene diphosphate. 2 Geranylgeranyl diphosphate <=> Diphosphate + Prephytoene diphosphate (R02065, EC 2.5.1.32). Catalysed by 15-cis-phytoene synthase: MB84_18660.
- Prephytoene diphosphate <=> 15-cis-Phytoene. Prephytoene diphosphate <=> Diphosphate + 15-cis-Phytoene (R04218, EC 2.5.1.32). Catalysed by 15-cis-phytoene synthase: MB84_18660.
- Acetyl-CoA <=> Acetoacetyl-CoA. 2 Acetyl-CoA <=> CoA + Acetoacetyl-CoA (R00238, EC 2.3.1.16, 2.3.1.9). Catalysed by acetyl-CoA C-acetyltransferase: MB84_06670, MB84_18470, MB84_18770, MB84_18795, MB84_23450; acetyl-CoA acyltransferase: MB84_08850, MB84_16670.
- trans-Anhydromevalonate 5-phosphate <=> Isopentenyl phosphate. trans-Anhydromevalonate 5-phosphate <=> Isopentenyl phosphate + CO2 (R12895, EC 4.1.1.126). Catalysed by flavin prenyltransferase: MB84_02030.
- 5-Methylphenazine-1-carboxylate <=> Pyocyanine. 5-Methylphenazine-1-carboxylate + NADH + Oxygen <=> Pyocyanine + NAD+ + CO2 + H2O (R11346, EC 1.14.13.218). Catalysed by 5-methylphenazine-1-carboxylate 1-monooxygenase: MB84_09755.
- Demethylmenaquinol <=> Menaquinol. Demethylmenaquinol + S-Adenosyl-L-methionine <=> Menaquinol + S-Adenosyl-L-homocysteine (R09736, EC 2.1.1.163). Catalysed by demethylmenaquinone methyltransferase / 2-methoxy-6-polyprenyl-1,4-benzoquinol methylase: MB84_08780.
- D-Fructose 6-phosphate <=> D-Mannose 6-phosphate. D-Mannose 6-phosphate <=> D-Fructose 6-phosphate (R00772, EC 5.3.1.8). Catalysed by mannose-1-phosphate guanylyltransferase / mannose-6-phosphate isomerase: MB84_03060.
- D-Mannose 6-phosphate <=> D-Mannose 1-phosphate (R01818, EC 5.4.2.8). Catalysed by phosphomannomutase / phosphoglucomutase: MB84_00765.
- D-Mannose 1-phosphate <=> GDP-mannose. GTP + D-Mannose 1-phosphate <=> Diphosphate + GDP-mannose (R00885, EC 2.7.7.13). Catalysed by mannose-1-phosphate guanylyltransferase / mannose-6-phosphate isomerase: MB84_03060.
- Uroporphyrinogen III <=> Precorrin 2. 2 S-Adenosyl-L-methionine + Uroporphyrinogen III <=> 2 S-Adenosyl-L-homocysteine + Precorrin 2 (R03194, EC 2.1.1.107). Catalysed by uroporphyrin-III C-methyltransferase: MB84_10620.
- Anthranilate <=> Anthraniloyl-CoA. ATP + Anthranilate + CoA <=> AMP + Diphosphate + Anthraniloyl-CoA (R00982, EC 6.2.1.32). Catalysed by 2-aminobenzoate-CoA ligase: MB84_21355.
- Anthraniloyl-CoA <=> 2-Methylquinolin-4-ol. Anthraniloyl-CoA + 2 Malonyl-CoA <=> 2-Methylquinolin-4-ol + 3 CO2 + 3 CoA (R12049, EC 2.3.1.-). Catalysed by acyl carrier protein: MB84_00135, MB84_03500, MB84_18225.
- Indoleglycerol phosphate <=> Indole. Indoleglycerol phosphate <=> Indole + D-Glyceraldehyde 3-phosphate (R02340, EC 4.2.1.20). Catalysed by tryptophan synthase alpha chain: MB84_13800; tryptophan synthase beta chain: MB84_13790.
- L-Methionine <=> S-Adenosyl-L-methionine. Orthophosphate + Diphosphate + S-Adenosyl-L-methionine <=> ATP + L-Methionine + H2O (R00177, EC 2.5.1.6). Catalysed by S-adenosylmethionine synthetase: MB84_05570.
- L-4-Hydroxyphenylglycine + L-Arginine + L-Serine <=> Nocardicin G. 5 ATP + 3 L-4-Hydroxyphenylglycine + L-Arginine + L-Serine + H2O <=> 5 AMP + 5 Diphosphate + Nocardicin G + L-4-Hydroxyphenylglycyl-L-arginine (R10880). Catalysed by MbtH protein: MB84_20100.
- O-Phospho-L-serine <=> N-[(2S)-2-Amino-2-carboxyethyl]-L-glutamate. O-Phospho-L-serine + L-Glutamate <=> N-[(2S)-2-Amino-2-carboxyethyl]-L-glutamate + Orthophosphate (R11705, EC 2.5.1.140). Catalysed by N-(2-amino-2-carboxyethyl)-L-glutamate synthase: MB84_07130.
- Phosphoenolpyruvate <=> 3-Phosphonopyruvate (R00661, EC 5.4.2.9). Catalysed by phosphoenolpyruvate phosphomutase: MB84_11760.
- 3-Phosphonopyruvate <=> Phosphonoacetaldehyde. 3-Phosphonopyruvate <=> Phosphonoacetaldehyde + CO2 (R04053, EC 4.1.1.82). Catalysed by phosphonopyruvate decarboxylase: MB84_11755.
- L-Serine <=> O-Acetyl-L-serine. L-Serine + Acetyl-CoA <=> O-Acetyl-L-serine + CoA (R00586, EC 2.3.1.30). Catalysed by serine O-acetyltransferase: MB84_13905, MB84_17120.
- N6-Hydroxy-L-lysine <=> N6-Acetyl-N6-hydroxy-L-lysine. Acetyl-CoA + N6-Hydroxy-L-lysine <=> CoA + N6-Acetyl-N6-hydroxy-L-lysine (R03168, EC 2.3.1.102). Catalysed by acetyl CoA:N6-hydroxylysine acetyl transferase: MB84_20030.
- Prephenate <=> L-Arogenate. Oxaloacetate + L-Arogenate <=> L-Aspartate + Prephenate (R01731, EC 2.6.1.57). Catalysed by aromatic-amino-acid transaminase: MB84_03000, MB84_08260, MB84_13230.
- L-Arogenate <=> L-Phenylalanine. L-Arogenate <=> L-Phenylalanine + H2O + CO2 (R00691, EC 4.2.1.51, 4.2.1.91). Catalysed by cyclohexadienyl dehydratase: MB84_03735; chorismate mutase / prephenate dehydratase: MB84_10765.
- L-Glutamate + L-Cysteine => gamma-L-Glutamyl-L-cysteine. ATP + L-Glutamate + L-Cysteine <=> ADP + Orthophosphate + gamma-L-Glutamyl-L-cysteine (R00894, EC 6.3.2.2). Catalysed by glutamate---cysteine ligase: MB84_07045, MB84_19025.
- L-Histidine => Hercynine. L-Histidine + 3 S-Adenosyl-L-methionine + H+ <=> Hercynine + 3 S-Adenosyl-L-homocysteine (R01169, EC 2.1.1.44). Catalysed by L-histidine Nalpha-methyltransferase: MB84_24710.
- trans,trans-Farnesyl diphosphate <=> di-trans,poly-cis-Undecaprenyl diphosphate. trans,trans-Farnesyl diphosphate + 8 Isopentenyl diphosphate <=> di-trans,poly-cis-Undecaprenyl diphosphate + 8 Diphosphate (R06447, EC 2.5.1.31). Catalysed by undecaprenyl diphosphate synthase: MB84_15445.
- trans,trans-Farnesyl diphosphate <=> all-trans-Octaprenyl diphosphate. trans,trans-Farnesyl diphosphate + 5 Isopentenyl diphosphate <=> all-trans-Octaprenyl diphosphate + 5 Diphosphate (R09248, EC 2.5.1.90). Catalysed by octaprenyl-diphosphate synthase: MB84_01495.
- S-Farnesyl protein <=> Protein C-terminal S-farnesyl-L-cysteine. S-Farnesyl protein + H2O <=> Protein C-terminal S-farnesyl-L-cysteine + Peptide (R09845, EC 3.4.24.84). Catalysed by STE24 endopeptidase: MB84_12910.
- Acyl-carrier protein + Malonyl-CoA <=> Malonyl-[acyl-carrier protein]. Malonyl-CoA + Acyl-carrier protein <=> CoA + Malonyl-[acyl-carrier protein] (R01626, EC 2.3.1.39). Catalysed by [acyl-carrier-protein] S-malonyltransferase: MB84_00145.
- Acetyl-CoA <=> Malonyl-CoA. ATP + Acetyl-CoA + HCO3- <=> ADP + Orthophosphate + Malonyl-CoA (R00742, EC 6.4.1.2). Catalysed by acetyl-CoA carboxylase, biotin carboxylase subunit: MB84_01375, MB84_16760; acetyl-CoA carboxylase carboxyl transferase subunit alpha: MB84_13940; acetyl-CoA carboxylase carboxyl transferase subunit beta: MB84_13805; acetyl-CoA carboxylase biotin carboxyl carrier protein: MB84_01370.
- Acetaldehyde <=> Acetate. Acetaldehyde + NAD+ + H2O <=> Acetate + NADH + H+ (R00710, EC 1.2.1.3). Catalysed by aldehyde dehydrogenase (NAD+): MB84_11100, MB84_15770, MB84_21890.
- Acetate <=> Acetyl-CoA. ATP + Acetate + CoA <=> AMP + Diphosphate + Acetyl-CoA (R00235, EC 6.2.1.1). Catalysed by acetyl-CoA synthetase: MB84_09360, MB84_11965, MB84_19035, MB84_19680.
- Propanoyl-CoA + Acetyl-CoA <=> 2-Methylacetoacetyl-CoA. Propanoyl-CoA + Acetyl-CoA <=> CoA + 2-Methylacetoacetyl-CoA (R00927, EC 2.3.1.16). Catalysed by acetyl-CoA acyltransferase: MB84_08850, MB84_16670.
- cis-beta-D-Glucosyl-2-hydroxycinnamate <=> cis-2-Hydroxycinnamate. cis-beta-D-Glucosyl-2-hydroxycinnamate + H2O <=> cis-2-Hydroxycinnamate + D-Glucose (R04998, EC 3.2.1.21). Catalysed by beta-glucosidase: MB84_08360.
- Acetaldehyde <=> Acetate. Acetaldehyde + NADP+ + H2O <=> Acetate + NADPH + H+ (R00711, EC 1.2.1.-). Catalysed by aldehyde dehydrogenase: MB84_02215.
- Malonyl-CoA <=> 3-Hydroxyhexadeca-4,6,8,10,12,14-hexaenoyl-[acp]. 8 Malonyl-CoA + 7 NADPH + 7 H+ + Acyl-carrier protein <=> 3-Hydroxyhexadeca-4,6,8,10,12,14-hexaenoyl-[acp] + 8 CoA + 8 CO2 + 6 H2O + 7 NADP+ (R11435). Catalysed by enediyne polyketide synthase: MB84_31255.
- Malonyl-CoA <=> Dodecanoyl-[acyl-carrier protein]. Malonyl-CoA + Acetyl-CoA <=> Dodecanoyl-[acyl-carrier protein] (R11671). Catalysed by 3-oxoacyl-[acyl-carrier protein] reductase: fabG (MB84_00140), MB84_07950, fabG (MB84_11095), MB84_14725, MB84_16725, MB84_18275, MB84_18460, MB84_20515, MB84_22210, MB84_23510, MB84_24110; [acyl-carrier-protein] S-malonyltransferase: MB84_00145.
- 4-Hydroxybenzoyl-CoA <=> 4-Hydroxybenzoate. 4-Hydroxybenzoyl-CoA + H2O <=> 4-Hydroxybenzoate + CoA (R01301, EC 3.1.2.23). Catalysed by 4-hydroxybenzoyl-CoA thioesterase: MB84_21350.
- Pyruvate <=> Phosphoenolpyruvate. ATP + Pyruvate + H2O <=> AMP + Phosphoenolpyruvate + Orthophosphate (R00199, EC 2.7.9.2). Catalysed by pyruvate, water dikinase: MB84_15510.
- Pyruvate <=> Phosphoenolpyruvate. ATP + Pyruvate <=> ADP + Phosphoenolpyruvate (R00200, EC 2.7.1.40). Catalysed by pyruvate kinase: MB84_22865.
- Pyruvate <=> Acetyl-CoA. Pyruvate + CoA + NAD+ <=> Acetyl-CoA + CO2 + NADH + H+ (R00209, EC 1.2.1.104). Catalysed by pyruvate dehydrogenase E1 component: MB84_00615, MB84_14250; dihydrolipoyl dehydrogenase: MB84_14265, MB84_18975; pyruvate dehydrogenase E2 component (dihydrolipoyllysine-residue acetyltransferase): MB84_14255.
- Oxaloacetate <=> Phosphoenolpyruvate. GTP + Oxaloacetate <=> GDP + Phosphoenolpyruvate + CO2 (R00431, EC 4.1.1.32). Catalysed by phosphoenolpyruvate carboxykinase (GTP): MB84_05165.
- Oxaloacetate <=> Phosphoenolpyruvate. ITP + Oxaloacetate <=> IDP + Phosphoenolpyruvate + CO2 (R00726, EC 4.1.1.32). Catalysed by phosphoenolpyruvate carboxykinase (GTP): MB84_05165.
- 4-Coumarate <=> 4-Hydroxystyrene. 4-Coumarate <=> 4-Hydroxystyrene + CO2 (R02952, EC 4.1.1.102). Catalysed by flavin prenyltransferase: MB84_02030.
- Feruloyl-CoA <=> 4-Hydroxy-3-methoxyphenyl-beta-hydroxypropanoyl-CoA. Feruloyl-CoA + H2O <=> 4-Hydroxy-3-methoxyphenyl-beta-hydroxypropanoyl-CoA (R05772, EC 4.1.2.61). Catalysed by feruloyl-CoA hydratase/lyase: MB84_09805.
- 4-Hydroxy-3-methoxyphenyl-beta-hydroxypropanoyl-CoA <=> 4-Hydroxy-3-methoxy-benzaldehyde. 4-Hydroxy-3-methoxyphenyl-beta-hydroxypropanoyl-CoA <=> 4-Hydroxy-3-methoxy-benzaldehyde + Acetyl-CoA (R05773, EC 4.1.2.61). Catalysed by feruloyl-CoA hydratase/lyase: MB84_09805.
- L-Tyrosine <=> 3-(4-Hydroxyphenyl)pyruvate. L-Tyrosine + 2-Oxoglutarate <=> 3-(4-Hydroxyphenyl)pyruvate + L-Glutamate (R00734, EC 2.6.1.57, 2.6.1.9). Catalysed by histidinol-phosphate aminotransferase: MB84_02515, MB84_13835; aromatic-amino-acid transaminase: MB84_03000, MB84_08260, MB84_13230.
- Dimethylallyl diphosphate <=> tRNA containing 6-isopentenyladenosine. Dimethylallyl diphosphate + tRNA adenine <=> Diphosphate + tRNA containing 6-isopentenyladenosine (R01122, EC 2.5.1.75). Catalysed by tRNA dimethylallyltransferase: MB84_24325.
- Dimethylallyl diphosphate <=> 1-Hydroxy-2-methyl-2-butenyl 4-diphosphate. Dimethylallyl diphosphate + 2 Oxidized ferredoxin + H2O <=> 1-Hydroxy-2-methyl-2-butenyl 4-diphosphate + 2 Reduced ferredoxin + 2 H+ (R08210, EC 1.17.7.4). Catalysed by 4-hydroxy-3-methylbut-2-en-1-yl diphosphate reductase: MB84_11725, MB84_23970.
- Menaquinone <=> Menaquinol. Menaquinone + H+ + NADH <=> Menaquinol + NAD+ (R02964, EC 1.6.5.2). Catalysed by NAD(P)H dehydrogenase (quinone): MB84_00610; NAD(P)H dehydrogenase (quinone): MB84_19345, MB84_23685, MB84_31235.
- Phenazine-1-carboxylate <=> 1-Hydroxyphenazine. Phenazine-1-carboxylate + NADH + Oxygen + H+ <=> 1-Hydroxyphenazine + NAD+ + CO2 + H2O (R11578, EC 1.14.13.218). Catalysed by 5-methylphenazine-1-carboxylate 1-monooxygenase: MB84_09755.
- Phylloquinol <=> Phylloquinone. Phylloquinone + NADH + H+ <=> Phylloquinol + NAD+ (R03816, EC 1.6.5.2). Catalysed by NAD(P)H dehydrogenase (quinone): MB84_00610; NAD(P)H dehydrogenase (quinone): MB84_19345, MB84_23685, MB84_31235.
- L-Valine <=> 3-Methyl-2-oxobutanoic acid. L-Valine + Pyruvate <=> 3-Methyl-2-oxobutanoic acid + L-Alanine (R01215, EC 2.6.1.66). Catalysed by alanine-synthesizing transaminase: MB84_15185.
- 2-Oxoglutarate <=> Succinyl-CoA. 2-Oxoglutarate + CoA + NAD+ <=> Succinyl-CoA + CO2 + NADH + H+ (R08549, EC 1.2.1.105). Catalysed by 2-oxoglutarate dehydrogenase E1 component: MB84_18985; dihydrolipoyl dehydrogenase: MB84_14265, MB84_18975; 2-oxoglutarate dehydrogenase E2 component (dihydrolipoamide succinyltransferase): MB84_18980.
- L-Glutamate <=> 2-Oxoglutarate. 2 L-Glutamate + NADP+ <=> L-Glutamine + 2-Oxoglutarate + NADPH + H+ (R00114, EC 1.4.1.13). Catalysed by glutamate synthase (NADPH) large chain: MB84_02645; glutamate synthase (NADPH) small chain: gltD (MB84_02640).
- L-Glutamate <=> L-Glutamyl 5-phosphate. ATP + L-Glutamate <=> ADP + L-Glutamyl 5-phosphate (R00239, EC 2.7.2.11). Catalysed by glutamate 5-kinase: MB84_01475.
- L-Glutamate <=> N-Acetyl-L-glutamate. Acetyl-CoA + L-Glutamate <=> CoA + N-Acetyl-L-glutamate (R00259, EC 2.3.1.1). Catalysed by glutamate N-acetyltransferase / amino-acid N-acetyltransferase: MB84_01555; amino-acid N-acetyltransferase: MB84_14860.
- N-Acetyl-L-glutamate <=> N-Acetyl-L-glutamate 5-phosphate. ATP + N-Acetyl-L-glutamate <=> ADP + N-Acetyl-L-glutamate 5-phosphate (R02649, EC 2.7.2.8). Catalysed by acetylglutamate kinase: MB84_05660.
- Uroporphyrinogen I <=> Coproporphyrinogen I. Uroporphyrinogen I <=> Coproporphyrinogen I + 4 CO2 (R04972, EC 4.1.1.37). Catalysed by uroporphyrinogen decarboxylase: MB84_03740.
- Heme <=> Heme O. Heme + H2O + trans,trans-Farnesyl diphosphate <=> Heme O + Diphosphate (R07411, EC 2.5.1.141). Catalysed by heme o synthase: MB84_07240.
- Heme O <=> Heme A. Heme O + H2O + 2 Acceptor <=> Heme A + 2 Reduced acceptor (R07412, EC 1.17.99.9). Catalysed by heme a synthase: MB84_07235.
- 3-Phospho-D-glycerate <=> 3-Phospho-D-glyceroyl phosphate. ATP + 3-Phospho-D-glycerate <=> ADP + 3-Phospho-D-glyceroyl phosphate (R01512, EC 2.7.2.3). Catalysed by phosphoglycerate kinase: MB84_22870.
- 3-Phospho-D-glycerate <=> 3-Phosphonooxypyruvate. 3-Phospho-D-glycerate + NAD+ <=> 3-Phosphonooxypyruvate + NADH + H+ (R01513, EC 1.1.1.95). Catalysed by D-3-phosphoglycerate dehydrogenase / 2-oxoglutarate reductase: MB84_05160.
- L-Serine <=> Pyruvate. L-Serine <=> Pyruvate + Ammonia (R00220, EC 4.3.1.17, 4.3.1.19). Catalysed by L-serine dehydratase: MB84_03780; threonine dehydratase: MB84_08735, MB84_18730.
- L-Serine <=> O-Phospho-L-serine. O-Phospho-L-serine + H2O <=> L-Serine + Orthophosphate (R00582, EC 3.1.3.3). Catalysed by phosphoserine phosphatase: MB84_18760.
- O-Phospho-L-serine <=> 3-Phosphonooxypyruvate. O-Phospho-L-serine + 2-Oxoglutarate <=> 3-Phosphonooxypyruvate + L-Glutamate (R04173, EC 2.6.1.52). Catalysed by phosphoserine aminotransferase: MB84_10760.
- L-Cystathionine <=> L-Cysteine. L-Cystathionine + H2O <=> L-Cysteine + Ammonia + 2-Oxobutanoate (R01001, EC 4.4.1.1). Catalysed by cystathionine gamma-lyase: MB84_08945.
- L-Cystathionine <=> L-Homocysteine. L-Cystathionine + H2O <=> L-Homocysteine + Ammonia + Pyruvate (R01286, EC 4.4.1.13). Catalysed by cysteine-S-conjugate beta-lyase: MB84_18765.
- L-Homocysteine <=> L-Methionine. 5-Methyltetrahydrofolate + L-Homocysteine <=> Tetrahydrofolate + L-Methionine (R00946, EC 2.1.1.13). Catalysed by 5-methyltetrahydrofolate--homocysteine methyltransferase: MB84_06750, MB84_06755.
- 2-(2'-Methylthio)ethylmalic acid <=> 3-(2'-Methylthio)ethylmalic acid (R08620, EC 4.2.1.170). Catalysed by 3-isopropylmalate/(R)-2-methylmalate dehydratase large subunit: MB84_06135, MB84_13750, MB84_21705, MB84_23865, MB84_26315.
- 2-Oxo-5-methylthiopentanoic acid <=> Homomethionine. 2-Oxo-5-methylthiopentanoic acid + L-Amino acid <=> Homomethionine + 2-Oxo acid (R08622, EC 2.6.1.-). Catalysed by branched-chain amino acid aminotransferase: MB84_07800.
- L-Homocysteine <=> L-Methionine. 5-Methyltetrahydropteroyltri-L-glutamate + L-Homocysteine <=> Tetrahydropteroyltri-L-glutamate + L-Methionine (R04405, EC 2.1.1.14). Catalysed by 5-methyltetrahydropteroyltriglutamate--homocysteine methyltransferase: MB84_08675.
- D-Glycerate <=> 2-Phospho-D-glycerate. D-Glycerate + ATP <=> 2-Phospho-D-glycerate + ADP (R08572, EC 2.7.1.165). Catalysed by glycerate 2-kinase: MB84_20440.
- 2-Phospho-D-glycerate <=> Phosphoenolpyruvate. 2-Phospho-D-glycerate <=> Phosphoenolpyruvate + H2O (R00658, EC 4.2.1.11). Catalysed by enolase 1/2/3: MB84_13390.
- 2-Phospho-D-glycerate <=> 3-Phospho-D-glycerate (R01518, EC 5.4.2.11). Catalysed by 2,3-bisphosphoglycerate-dependent phosphoglycerate mutase: gpmA (MB84_07085); 2,3-bisphosphoglycerate-dependent phosphoglycerate mutase: MB84_08980.
- Ammonia <=> L-Glutamine. L-Glutamine + H2O <=> L-Glutamate + Ammonia (R00256, EC 3.5.1.2, 6.3.5.5). Catalysed by glutaminase: MB84_10535; carbamoyl-phosphate synthase large subunit: MB84_21290; carbamoyl-phosphate synthase small subunit: MB84_21300.
- L-Proline <=> (S)-1-Pyrroline-5-carboxylate. L-Proline + NAD+ <=> (S)-1-Pyrroline-5-carboxylate + NADH + H+ (R01248, EC 1.5.1.2). Catalysed by pyrroline-5-carboxylate reductase: MB84_24555.
- L-Proline <=> (S)-1-Pyrroline-5-carboxylate. L-Proline + NADP+ <=> (S)-1-Pyrroline-5-carboxylate + NADPH + H+ (R01251, EC 1.5.1.2). Catalysed by pyrroline-5-carboxylate reductase: MB84_24555.
- L-Proline <=> (S)-1-Pyrroline-5-carboxylate. L-Proline + Quinone <=> (S)-1-Pyrroline-5-carboxylate + Hydroquinone (R01253, EC 1.5.5.2). Catalysed by RHH-type transcriptional regulator, proline utilization regulon repressor / proline dehydrogenase / delta 1-pyrroline-5-carboxylate dehydrogenase: putA (MB84_03755).
- ATP + Glycerol <=> ADP + sn-Glycerol 3-phosphate (R00847, EC 2.7.1.30). Catalysed by glycerol kinase: MB84_20420.
- Links 1-Acylglycerol and Glycerol. 1-Acylglycerol + H2O <=> Glycerol + Fatty acid (R01351, EC 3.1.1.23). Catalysed by acylglycerol lipase: MB84_26180.

This pathway is Biosynthesis of secondary metabolites - Pandoraea oxalativorans.
KEGG pathway pox01110
